One subsystem of SRR9220660.asm1 (Gibbons-Lab/2021_microbiome_course_data), a genome-scale metabolic model of an organism or community that the file does not name: 11 reactions and 9 genes.
The model file names no subsystems; reactions are grouped by the subsystem or pathway that their identifiers have in BiGG, VMH, KEGG or MetaCyc, so a group may be only a fragment of its pathway.

1. Salicin 6-phosphate glucohydrolase
   H2O + Salicin 6-phosphate <-> 2-(Hydroxymethyl)phenol + Beta D glucose 6 phosphate  (cytosol)
   Genes: k141_463_84

2. Acylphosphatase (2)
   Acetyl phosphate + H2O -> Acetate + H+ + Phosphate  (cytosol)
   Genes: k141_152_99

3. Acetyl-CoA synthetase
   Acetate + ATP + CoA -> Acetyl-CoA + AMP + Diphosphate  (cytosol)
   Genes: k141_949_90

4. Isocitrate:NADP+ oxidoreductase (decarboxylating)
   Isocitrate + NADP+ <-> H+ + NADPH + Oxalosuccinate  (cytosol)
   Genes: k141_105_14

5. Oxalosuccinate carboxy-lyase (2-oxoglutarate-forming)
   H+ + Oxalosuccinate -> 2-Oxoglutarate + CO2  (cytosol)
   Genes: k141_105_14

6. Lactate-quinone oxidoreductase
   L-Lactate + Menaquinone 7 -> Menaquinol 7 + Pyruvate  (cytosol)
   Genes: k141_689_41

7. Pyruvate:menaquinone oxidoreductase
   H2O + Menaquinone 7 + Pyruvate -> Acetate + CO2 + Menaquinol 7  (cytosol)
   Genes: k141_610_76

8. Malate dehydrogenase (menaquinone 7 as acceptor)
   L-Malate + Menaquinone 7 -> Menaquinol 7 + Oxaloacetate  (cytosol)
   Genes: k141_689_41

9. Phosphofructokinase (s7p)
   ATP + Sedoheptulose 7-phosphate -> ADP + Sedoheptulose 1,7-bisphosphate + H+  (cytosol)
   Genes: k141_777_83

10. Glyceraldehyde-3-phosphate dehydrogenase
   Glyceraldehyde 3-phosphate + NAD+ + Phosphate -> 3-Phospho-D-glyceroyl phosphate + NADH + H+  (cytosol)
   Genes: k141_273_15

11. Glyceraldehyde-3-phosphate dehydrogenase (NADP)
   3-Phospho-D-glyceroyl phosphate + NADPH + H+ -> Glyceraldehyde 3-phosphate + NADP+ + Phosphate  (cytosol)
   Genes: k141_463_56

Subsystem: Energy Production and Conversion